One subsystem of Aliivibrio_salmonicida_A_A32_bc76_testmultiplegenomes (TheMEMOLab/SalmonMicrobialGenomeAtlas_SMGA), a genome-scale metabolic model of Aliivibrio salmonicida: 4 reactions and 4 genes.
The model file names no subsystems; reactions are grouped by the subsystem or pathway that their identifiers have in BiGG, VMH, KEGG or MetaCyc, so a group may be only a fragment of its pathway.

1. acetyl CoA propanoyl CoA 2 C acetyltransferase, EC 2.3.1.16, 2.3.1.9
   Acetyl-CoA + Propanoyl-CoA <-> CoA + 2-Methyl-3-acetoacetyl-CoA  (cytosol)
   Genes: Aliivibrio_salmonicida_A_A32_bc76__testmultiplegenomes.RAST.CDS.2089 or Aliivibrio_salmonicida_A_A32_bc76__testmultiplegenomes.RAST.CDS.15

2. 2S 3S 3 hydroxy 2 methylbutanoyl CoA NAD plus oxidoreductase, EC 1.1.1.178, 1.1.1.35
   NAD+ + (S)-3-Hydroxy-2-methylbutyryl-CoA <-> H+ + NADH + 2-Methyl-3-acetoacetyl-CoA  (cytosol)
   Genes: Aliivibrio_salmonicida_A_A32_bc76__testmultiplegenomes.RAST.CDS.2088 or Aliivibrio_salmonicida_A_A32_bc76__testmultiplegenomes.RAST.CDS.16

3. 2S 3S 3 Hydroxy 2 methylbutanoyl CoA hydro liase, EC 4.2.1.17
   (S)-3-Hydroxy-2-methylbutyryl-CoA <-> H2O + Trans-2-Methylbut-2-enoyl-CoA  (cytosol)
   Genes: Aliivibrio_salmonicida_A_A32_bc76__testmultiplegenomes.RAST.CDS.2088 or Aliivibrio_salmonicida_A_A32_bc76__testmultiplegenomes.RAST.CDS.16

4. S 3 Hydroxyisobutyryl CoA hydro lyase, EC 4.2.1.17
   H2O + 2-Methylprop-2-enoyl-CoA <-> (S)-3-Hydroxyisobutyryl-CoA  (cytosol)
   Genes: Aliivibrio_salmonicida_A_A32_bc76__testmultiplegenomes.RAST.CDS.16 or Aliivibrio_salmonicida_A_A32_bc76__testmultiplegenomes.RAST.CDS.2088

Subsystem: Valine, leucine and isoleucine degradation